Pyruvate metabolism in Bacillus mojavensis RO H 1
Subsystem of AGORA2 Bacillus mojavensis RO H 1, a genome-scale metabolic model of Bacillus mojavensis RO H 1, version 2.01. It holds 18 reactions and 26 genes.

- Aminoacetaldehyde + H2O + NAD+ <=> Glycine + 2 H+ + NADH in the cytosol. aldehyde dehydrogenase (aminoacetaldehyde, nad[c]) (EC 1.2.1.3), encoded by g.206745.CDS.440 or g.206745.CDS.2825 or g.206745.CDS.2762 or g.206745.CDS.1473.
- CO2 + NADH + Succinyl-CoA => 2-Oxoglutarate + CoA + NAD+ in the cytosol. 2-Oxogluterate synthase (EC 1.2.4.2, 1.8.1.4, 2.3.1.61), encoded by 1051501.3.peg.3457 or 1051501.3.peg.3458 or 1051501.3.peg.3459.
- D-Glyceraldehyde + H+ + NADH <=> Glycerol + NAD+ in the cytosol. alcohol dehydrogenase (glycerol) (EC 1.1.1.1), encoded by g.206745.CDS.2708 or g.206745.CDS.3819 or g.206745.CDS.1933.
- butanol + NAD+ <=> Butanal + H+ + NADH in the cytosol. alcohol dehydrogenase (butanol) (EC 1.1.1.-), encoded by (g.206745.CDS.327 or g.206745.CDS.34) and unknown gene.
- H2O + (S)-lactaldehyde + NAD+ => 2 H+ + L-lactate + NADH in the cytosol. Lactaldehyde Dehydrogenase (EC 1.2.1.22), encoded by g.206745.CDS.95 and g.206745.CDS.95.
- L-lactate => Acetaldehyde + Formate in the cytosol. S lactate acetaldehyde lyase formate forming, encoded by g.206745.CDS.2346.
- Acetaldehyde + CoA + NAD+ <=> Acetyl-CoA + H+ + NADH in the cytosol. acetaldehyde dehydrogenase (acetylating) (EC 1.2.1.10), no gene assigned.
- Acetyl-CoA + Carboxybiotin-carboxyl-carrier protein => Holocarboxylase (biotin covalent bound to Lys residue of apoC) + Malonyl-CoA in the cytosol. Acetyl-CoA:carbon-dioxide ligase (ADP-forming) (EC 6.4.1.2), encoded by (g.206745.CDS.3302 or g.206745.CDS.2986) and (g.206745.CDS.3980 or g.206745.CDS.2986).
- Acetyl-CoA + phosphate <=> Acetyl phosphate + CoA in the cytosol. phosphotransacetylase (EC 2.3.1.8), encoded by g.206745.CDS.2232.
- Acetate + ATP <=> Acetyl phosphate + ADP in the cytosol. acetate kinase (EC 2.7.2.1), encoded by g.206745.CDS.3412.
- Acetyl phosphate + H2O => Acetate + H+ + phosphate in the cytosol. acylphosphatase (2) (EC 3.6.1.7), encoded by g.206745.CDS.2998.
- 2 Ferricytochrome c + L-lactate => 2 Ferrocytochrome C + 2 H+ + Pyruvate in the cytosol. L-Lactate dehydrogenase, irreversible, encoded by g.206745.CDS.4084.
- H2O + Pyruvate + Ubiquinone-8 => Acetate + CO2 + Ubiquinol-8 in the cytosol. pyruvate oxidase (EC 1.2.2.2), encoded by g.206745.CDS.3110.
- L-lactate + Ubiquinone-8 => Pyruvate + Ubiquinol-8 in the cytosol. L-Lactate dehydrogenase (ubiquinone) (EC 1.1.2.3), encoded by g.206745.CDS.4084.
- L-lactate + Menaquinone 8 => Menaquinol 8 + Pyruvate in the cytosol. L-Lactate dehydrogenase (menaquinone) (EC 1.1.2.3), encoded by g.206745.CDS.4084.
- L-malate + NADP+ => CO2 + NADPH + Pyruvate in the cytosol. Malic Enzyme (NADP) (EC 1.1.1.40), encoded by g.206745.CDS.3564.
- Dihydroxyacetone phosphate => methylglyoxal + phosphate in the cytosol. Methylglyoxal Synthase (EC 4.2.3.3), encoded by g.206745.CDS.2545.
- Reduced glutathione + methylglyoxal => (R)-S-lactoylglutathionate(1-) in the cytosol. Lactoylglutathione Lyase (EC 4.4.1.5), encoded by g.206745.CDS.3516 or g.206745.CDS.3947.

Genes: g.206745.CDS.440, g.206745.CDS.2825, g.206745.CDS.2762, g.206745.CDS.1473, g.206745.CDS.3302, g.206745.CDS.2986, g.206745.CDS.3980, g.206745.CDS.3412, g.206745.CDS.2998, 1051501.3.peg.3457, 1051501.3.peg.3458, 1051501.3.peg.3459, g.206745.CDS.2708, g.206745.CDS.3819, g.206745.CDS.1933, g.206745.CDS.327, g.206745.CDS.34, g.206745.CDS.2346, g.206745.CDS.95, g.206745.CDS.3516, g.206745.CDS.3947, g.206745.CDS.4084, g.206745.CDS.3564, g.206745.CDS.2545, g.206745.CDS.3110, g.206745.CDS.2232